Murein Biosynthesis in an organism or community that the file does not name
Subsystem of SRR9219875.asm1 (Gibbons-Lab/2021_microbiome_course_data), a genome-scale metabolic model of an organism or community that the file does not name. It holds 12 reactions and 6 genes.
The model file names no subsystems; reactions are grouped by the subsystem or pathway that their identifiers have in BiGG, VMH, KEGG or MetaCyc, so a group may be only a fragment of its pathway.

1. Murein D,D-carboxypeptidase (murein5p3p) (periplasm), EC 3.4.16.4
   H2O + Two linked disacharide pentapeptide and tripeptide murein units (uncrosslinked, middle of chain) -> D-Alanine + Two linked disacharide tetrapeptide and tripeptide murein units (uncrosslinked, middle of chain)  (periplasm)
   Genes: k141_21_77

2. Murein L,D-carboxypeptidase (murein4p3p) (periplasm), EC 3.4.17.13
   H2O + Two linked disacharide tetrapeptide and tripeptide murein units (uncrosslinked, middle of chain) -> D-Alanine + Two linked disacharide tripeptide murein units (uncrosslinked, middle of chain)  (periplasm)

3. Murein polymerizing transglycosylase
   2 Undecaprenyl-diphospho-N-acetylmuramoyl-(N-acetylglucosamine)-L-ala-D-glu-meso-2,6-diaminopimeloyl-D-ala-D-ala [cytosol] -> 2 H+ [cytosol] + Two linked disacharide pentapeptide murein units (uncrosslinked, middle of chain) [periplasm] + 2 Undecaprenyl diphosphate [cytosol]
   Genes: k141_22_11 or k141_22_15 or k141_56_109 or (k141_22_15 and k141_56_109)

4. Murein crosslinking transpeptidase 1A:(A2pm->D-ala) (periplasm)
   Two linked disacharide pentapeptide murein units (uncrosslinked, middle of chain) -> D-Alanine + Two disacharide linked murein units, pentapeptide crosslinked tetrapeptide (A2pm->D-ala) (middle of chain)  (periplasm)
   Genes: k141_22_11 or k141_34_44 or k141_36_99 or k141_56_109 or (k141_22_11 and k141_56_109)

5. Murein D,D-carboxypeptidase (murein5px4p) (periplasm), EC 3.4.16.4
   H2O + Two disacharide linked murein units, pentapeptide crosslinked tetrapeptide (A2pm->D-ala) (middle of chain) -> D-Alanine + Two disacharide linked murein units, tetrapeptide corsslinked tetrapeptide (A2pm->D-ala) (middle of chain)  (periplasm)
   Genes: k141_21_77

6. Murein crosslinking transpeptidase 1B:(A2pm->A2pm) (periplasm)
   Two linked disacharide pentapeptide murein units (uncrosslinked, middle of chain) -> D-Alanyl-D-alanine + Two disacharide linked murein units, pentapeptide corsslinked tripeptide (A2pm->A2pm) (middle of chain)  (periplasm)
   Genes: k141_36_99 or k141_56_109

7. Murein D,D-carboxypeptidase (murein5p5p) (periplasm), EC 3.4.16.4
   H2O + Two linked disacharide pentapeptide murein units (uncrosslinked, middle of chain) -> D-Alanine + Two linked disacharide pentapeptide and tetrapeptide murein units (uncrosslinked, middle of chain)  (periplasm)
   Genes: k141_21_77

8. Murein D,D-carboxypeptidase (murein5p4p) (periplasm), EC 3.4.16.4
   H2O + Two linked disacharide pentapeptide and tetrapeptide murein units (uncrosslinked, middle of chain) -> D-Alanine + Two linked disacharide tetrapeptide murein units (uncrosslinked, middle of chain)  (periplasm)
   Genes: k141_21_77

9. Murein L,D-carboxypeptidase (murein4p4p) (periplasm), EC 3.4.17.13
   H2O + Two linked disacharide tetrapeptide murein units (uncrosslinked, middle of chain) -> D-Alanine + Two linked disacharide tetrapeptide and tripeptide murein units (uncrosslinked, middle of chain)  (periplasm)

10. Murein polymerizing transglycosylase 2 (three linked units)
   Two linked disacharide pentapeptide murein units (uncrosslinked, middle of chain) [periplasm] + Undecaprenyl-diphospho-N-acetylmuramoyl-(N-acetylglucosamine)-L-ala-D-glu-meso-2,6-diaminopimeloyl-D-ala-D-ala [cytosol] -> H+ [cytosol] + Three linked disacharide pentapeptide murein units (uncrosslinked, middle of chain) [periplasm] + Undecaprenyl diphosphate [cytosol]
   Genes: k141_22_15 or k141_56_109 or (k141_22_15 and k141_56_109)

11. Murein crosslinking transpeptidase 1A:(A2pm->D-ala) (periplasm)
   Three linked disacharide pentapeptide murein units (uncrosslinked, middle of chain) -> 2 D-Alanine + Three disacharide linked murein units (pentapeptide crosslinked tetrapeptide (A2pm->D-ala) tetrapeptide corsslinked tetrapeptide (A2pm->D-ala)) (middle of chain)  (periplasm)
   Genes: k141_22_11 or k141_34_44 or k141_36_99 or k141_56_109 or (k141_22_11 and k141_56_109)

12. Murein D,D-carboxypeptidase (murein5px4px4p) (periplasm), EC 3.4.16.4
   H2O + Three disacharide linked murein units (pentapeptide crosslinked tetrapeptide (A2pm->D-ala) tetrapeptide corsslinked tetrapeptide (A2pm->D-ala)) (middle of chain) -> D-Alanine + Three disacharide linked murein units (tetrapeptide crosslinked tetrapeptide (A2pm->D-ala) & tetrapeptide corsslinked tetrapeptide (A2pm->D-ala)) (middle of chain)  (periplasm)
   Genes: k141_21_77

Genes: k141_22_11, k141_34_44, k141_36_99, k141_56_109, k141_21_77, k141_22_15